# Novobiocin biosynthesis - Sphingobium sp. JS3065
KEGG pathway spjs00401
Organism: Sphingobium sp. JS3065 (Prokaryotes > Bacteria > Alphaproteobacteria > Sphingobium)
Projected from a reference pathway through KEGG orthologs, so not all of it need apply to this organism.
Only part of this genome's gene assignments is listed here.
Class: Metabolism > Biosynthesis of other secondary metabolites

[Reactions]
* L-Tyrosine <=> 3-(4-Hydroxyphenyl)pyruvate. L-Tyrosine + 2-Oxoglutarate <=> 3-(4-Hydroxyphenyl)pyruvate + L-Glutamate (R00734, EC 2.6.1.1, 2.6.1.9). Catalysed by aspartate aminotransferase: NUH86_10695; histidinol-phosphate aminotransferase: NUH86_11365.
